# Cardiolipin Biosynthesis CL(i-13:0/18:2(9Z,11Z)/i-18:0/i-13:0) (SMP0055161, PW056069)

Organism: Homo sapiens
Category: Disease

## Description
Cardiolipin (CL) is an important component of the inner mitochondrial membrane where it constitutes about 20% of the total lipid composition. It is essential for the optimal function of numerous enzymes that are involved in mitochondrial energy metabolism. (Wikipedia) Cardiolipin biosynthesis occurs mainly in the mitochondria, but there also exists an alternative synthesis route for CDP-diacylglycerol that takes place in the endoplasmic reticulum. This second route may supplement this pathway. All membrane-localized enzymes are coloured dark green in the image. First, dihydroxyacetone phosphate (or glycerone phosphate) from glycolysis is used by the cytosolic enzyme glycerol-3-phosphate dehydrogenase [NAD(+)] to synthesize sn-glycerol 3-phosphate. Second, the mitochondrial outer membrane enzyme glycerol-3-phosphate acyltransferase esterifies an acyl-group to the sn-1 position of sn-glycerol 3-phosphate to form 1-acyl-sn-glycerol 3-phosphate (lysophosphatidic acid or LPA). Third, the enzyme 1-acyl-sn-glycerol-3-phosphate acyltransferase converts LPA into phosphatidic acid (PA or 1,2-diacyl-sn-glycerol 3-phosphate) by esterifying an acyl-group to the sn-2 position of the glycerol backbone. PA is then transferred to the inner mitochondrial membrane to continue cardiolipin synthesis. Fourth, magnesium-dependent phosphatidate cytidylyltransferase catalyzes the conversion of PA into CDP-diacylglycerol. Fifth, CDP-diacylglycerol--glycerol-3-phosphate 3-phosphatidyltransferase synthesizes phosphatidylglycerophosphate (PGP). Sixth, phosphatidylglycerophosphatase and protein-tyrosine phosphatase dephosphorylates PGP to form phosphatidylglycerol (PG). Last, cardiolipin synthase catalyzes the synthesis of cardiolipin by transferring a phosphatidyl group from a second CDP-diacylglycerol to PG. It requires a divalent metal cation cofactor. Newly synthesized cardiolipins undergo remodeling, a process carried out by the enzyme tafazzin. A mutated tafazzin gene disrupts this post-synthetic remodeling and causes Barth syndrome (BTHS), an X-linked human disease (PMID: 16973164). BTHS patients seem to lack acyl specificity and consequently, many potential cardiolipin species can exist (PMID: 16226238).

## Reactions
1. NADH + Dihydroxyacetone phosphate + Hydrogen Ion => NAD + Glycerol 3-phosphate; catalysed by Glycerol-3-phosphate dehydrogenase [NAD(+)], cytoplasmic (GPD1)
2. Isotridecanoyl-CoA + Glycerol 3-phosphate => Coenzyme A + LPA(i-13:0/0:0); catalysed by Glycerol-3-phosphate acyltransferase 1, mitochondrial (GPAM)
3. LPA(i-13:0/0:0) + (9Z,11Z)-Octadecadienoyl-CoA => PA(i-13:0/18:2(9Z,11Z)) + Coenzyme A; catalysed by 1-acyl-sn-glycerol-3-phosphate acyltransferase epsilon (AGPAT5)
4. PA(i-13:0/18:2(9Z,11Z)) + Cytidine triphosphate => CDP-DG(i-13:0/18:2(9Z,11Z)) + Pyrophosphate; catalysed by Phosphatidate cytidylyltransferase 2 (CDS2); EC 2.7.7.41
5. CDP-DG(i-13:0/18:2(9Z,11Z)) + Glycerol 3-phosphate => Cytidine monophosphate + PGP(i-13:0/18:2(9Z,11Z)); catalysed by CDP-diacylglycerol--glycerol-3-phosphate 3-phosphatidyltransferase, mitochondrial (PGS1); EC 2.7.8.5
6. Water + PGP(i-13:0/18:2(9Z,11Z)) => PG(i-13:0/18:2(9Z,11Z)) + Phosphate; catalysed by Phosphatidylglycerophosphatase and protein-tyrosine phosphatase 1 (PTPMT1)
7. PG(i-13:0/18:2(9Z,11Z)) + CDP-DG(i-18:0/i-13:0) => Cytidine monophosphate + CL(i-13:0/18:2(9Z,11Z)/i-18:0/i-13:0); catalysed by Cardiolipin synthase (CRLS1)

## Linked pathways
Glycolysis via Dihydroxyacetone phosphate

## Proteins
Phosphatidate cytidylyltransferase 2 (CDS2, O95674); Cardiolipin synthase (CRLS1, Q9UJA2); CDP-diacylglycerol--glycerol-3-phosphate 3-phosphatidyltransferase, mitochondrial (PGS1, Q32NB8); Glycerol-3-phosphate acyltransferase 1, mitochondrial (GPAM, Q9HCL2); Glycerol-3-phosphate dehydrogenase [NAD(+)], cytoplasmic (GPD1, P21695); Phosphatidylglycerophosphatase and protein-tyrosine phosphatase 1 (PTPMT1, Q8WUK0); 1-acyl-sn-glycerol-3-phosphate acyltransferase epsilon (AGPAT5, Q9NUQ2)

## Metabolites
(9Z,11Z)-Octadecadienoyl-CoA; CDP-DG(i-13:0/18:2(9Z,11Z)); CDP-DG(i-18:0/i-13:0); CL(i-13:0/18:2(9Z,11Z)/i-18:0/i-13:0); Coenzyme A; Cytidine monophosphate; Cytidine triphosphate; Dihydroxyacetone phosphate; Glycerol 3-phosphate; Hydrogen Ion; Isotridecanoyl-CoA; LPA(i-13:0/0:0); NAD; NADH; PA(i-13:0/18:2(9Z,11Z)); PG(i-13:0/18:2(9Z,11Z)); PGP(i-13:0/18:2(9Z,11Z)); Phosphate; Pyrophosphate; Water

## References
PMID 16678169, PMID 21173190, PMID 22409430, PMID 18238778, PMID 16460752, PMID 24549054, PMID 7772607, PMID 14702039, PMID 17974005